A KEGG organism pathway
Organism: Zymomonas mobilis subsp. mobilis NRRL B-12526 (Prokaryotes > Bacteria > Alphaproteobacteria > Zymomonas) (part 1 of 2)
Projected from a reference pathway through KEGG orthologs, so not all of it need apply to this organism.

Reaction sequence 1
1. Pyruvate <=> (S)-2-Acetolactate. (S)-2-Acetolactate + CO2 <=> 2 Pyruvate (R00226, EC 2.2.1.6). Catalysed by acetolactate synthase I/II/III large subunit: ilvI (A254_00192), budB (A254_00599); acetolactate synthase I/III small subunit: ilvH (A254_00191).
2. (S)-2-Acetolactate <=> 3-Hydroxy-3-methyl-2-oxobutanoic acid (R05071, EC 1.1.1.86). Catalysed by ketol-acid reductoisomerase: ilvC (A254_00190).
3. 3-Hydroxy-3-methyl-2-oxobutanoic acid <=> (R)-2,3-Dihydroxy-3-methylbutanoate. (R)-2,3-Dihydroxy-3-methylbutanoate + NADP+ <=> 3-Hydroxy-3-methyl-2-oxobutanoic acid + NADPH + H+ (R04440, EC 1.1.1.86). Catalysed by ketol-acid reductoisomerase: ilvC.
* Alternative to steps 2-3: (S)-2-Acetolactate => (R)-2,3-Dihydroxy-3-methylbutanoate. (R)-2,3-Dihydroxy-3-methylbutanoate + NADP+ <=> (S)-2-Acetolactate + NADPH + H+ (R04439, EC 1.1.1.86). Catalysed by ketol-acid reductoisomerase: ilvC.
4. (R)-2,3-Dihydroxy-3-methylbutanoate <=> 3-Methyl-2-oxobutanoic acid. (R)-2,3-Dihydroxy-3-methylbutanoate <=> 3-Methyl-2-oxobutanoic acid + H2O (R04441, EC 4.2.1.9). Catalysed by dihydroxy-acid dehydratase: A254_01382.
5. 3-Methyl-2-oxobutanoic acid <=> L-Valine. L-Valine + 2-Oxoglutarate <=> 3-Methyl-2-oxobutanoic acid + L-Glutamate (R01214, EC 2.6.1.42). Catalysed by branched-chain amino acid aminotransferase: ilvE (A254_00398), pabC (A254_01114).
6. New starting compound: 2-Oxobutanoate <=> (S)-2-Aceto-2-hydroxybutanoate. Pyruvate + 2-Oxobutanoate <=> (S)-2-Aceto-2-hydroxybutanoate + CO2 (R08648, EC 2.2.1.6). Catalysed by acetolactate synthase I/II/III large subunit: ilvI, budB; acetolactate synthase I/III small subunit: ilvH.
7. (S)-2-Aceto-2-hydroxybutanoate <=> (R)-3-Hydroxy-3-methyl-2-oxopentanoate (R05069, EC 1.1.1.86). Catalysed by ketol-acid reductoisomerase: ilvC.
8. (R)-3-Hydroxy-3-methyl-2-oxopentanoate <=> (R)-2,3-Dihydroxy-3-methylpentanoate. (R)-2,3-Dihydroxy-3-methylpentanoate + NADP+ <=> (R)-3-Hydroxy-3-methyl-2-oxopentanoate + NADPH + H+ (R05068, EC 1.1.1.86). Catalysed by ketol-acid reductoisomerase: ilvC.
9. (R)-2,3-Dihydroxy-3-methylpentanoate <=> (S)-3-Methyl-2-oxopentanoic acid. (R)-2,3-Dihydroxy-3-methylpentanoate <=> (S)-3-Methyl-2-oxopentanoic acid + H2O (R05070, EC 4.2.1.9). Catalysed by dihydroxy-acid dehydratase: A254_01382.
10. (S)-3-Methyl-2-oxopentanoic acid <=> L-Isoleucine. L-Isoleucine + 2-Oxoglutarate <=> (S)-3-Methyl-2-oxopentanoic acid + L-Glutamate (R02199, EC 2.6.1.42). Catalysed by branched-chain amino acid aminotransferase: ilvE, pabC.

Reaction sequence 2
1. 5-Phospho-alpha-D-ribose 1-diphosphate <=> 1-(5-Phospho-D-ribosyl)-ATP. 1-(5-Phospho-D-ribosyl)-ATP + Diphosphate <=> ATP + 5-Phospho-alpha-D-ribose 1-diphosphate (R01071, EC 2.4.2.17). Catalysed by ATP phosphoribosyltransferase: hisG (A254_01605); ATP phosphoribosyltransferase regulatory subunit: hisZ (A254_01474).
2. 1-(5-Phospho-D-ribosyl)-ATP <=> Phosphoribosyl-AMP. 1-(5-Phospho-D-ribosyl)-ATP + H2O <=> Phosphoribosyl-AMP + Diphosphate (R04035, EC 3.6.1.31). Catalysed by phosphoribosyl-ATP pyrophosphohydrolase: hisE (A254_01646).
3. Phosphoribosyl-AMP <=> 5-(5-Phospho-D-ribosylaminoformimino)-1-(5-phosphoribosyl)-imidazole-4-carboxamide. Phosphoribosyl-AMP + H2O <=> 5-(5-Phospho-D-ribosylaminoformimino)-1-(5-phosphoribosyl)-imidazole-4-carboxamide (R04037, EC 3.5.4.19). Catalysed by phosphoribosyl-AMP cyclohydrolase: A254_00156.
4. 5-(5-Phospho-D-ribosylaminoformimino)-1-(5-phosphoribosyl)-imidazole-4-carboxamide <=> N-(5'-Phospho-D-1'-ribulosylformimino)-5-amino-1-(5''-phospho-D-ribosyl)-4-imidazolecarboxamide (R04640, EC 5.3.1.16). Catalysed by phosphoribosylformimino-5-aminoimidazole carboxamide ribotide isomerase: hisA (A254_01644).
5. N-(5'-Phospho-D-1'-ribulosylformimino)-5-amino-1-(5''-phospho-D-ribosyl)-4-imidazolecarboxamide <=> D-erythro-1-(Imidazol-4-yl)glycerol 3-phosphate. N-(5'-Phospho-D-1'-ribulosylformimino)-5-amino-1-(5''-phospho-D-ribosyl)-4-imidazolecarboxamide + L-Glutamine <=> D-erythro-1-(Imidazol-4-yl)glycerol 3-phosphate + 1-(5'-Phosphoribosyl)-5-amino-4-imidazolecarboxamide + L-Glutamate (R04558, EC 4.3.2.10). Catalysed by imidazole glycerol-phosphate synthase subunit HisF: hisF (A254_01645); imidazole glycerol-phosphate synthase subunit HisH: hisH1 (A254_01643).
6. D-erythro-1-(Imidazol-4-yl)glycerol 3-phosphate <=> 3-(Imidazol-4-yl)-2-oxopropyl phosphate. D-erythro-1-(Imidazol-4-yl)glycerol 3-phosphate <=> 3-(Imidazol-4-yl)-2-oxopropyl phosphate + H2O (R03457, EC 4.2.1.19). Catalysed by imidazoleglycerol-phosphate dehydratase: hisB (A254_01642).
7. 3-(Imidazol-4-yl)-2-oxopropyl phosphate <=> L-Histidinol phosphate. L-Histidinol phosphate + 2-Oxoglutarate <=> 3-(Imidazol-4-yl)-2-oxopropyl phosphate + L-Glutamate (R03243, EC 2.6.1.9). Catalysed by histidinol-phosphate aminotransferase: A254_00710, hisC2 (A254_00844), hisC (A254_01204).
8. L-Histidinol phosphate <=> L-Histidinol. L-Histidinol phosphate + H2O <=> L-Histidinol + Orthophosphate (R03013, EC 3.1.3.15). Catalysed by histidinol-phosphatase: hisN (A254_01629).
9. L-Histidinol <=> L-Histidinal. L-Histidinol + NAD+ <=> L-Histidinal + NADH + H+ (R03012, EC 1.1.1.23). Catalysed by histidinol dehydrogenase: hisD (A254_01604).
10. L-Histidinal <=> L-Histidine. L-Histidinal + H2O + NAD+ <=> L-Histidine + NADH + H+ (R01163, EC 1.1.1.23). Catalysed by histidinol dehydrogenase: hisD.

Reaction sequence 3
1. Phosphoenolpyruvate + D-Erythrose 4-phosphate <=> 2-Dehydro-3-deoxy-D-arabino-heptonate 7-phosphate. Phosphoenolpyruvate + D-Erythrose 4-phosphate + H2O <=> 2-Dehydro-3-deoxy-D-arabino-heptonate 7-phosphate + Orthophosphate (R01826, EC 2.5.1.54). Catalysed by 3-deoxy-7-phosphoheptulonate synthase: aroH (A254_01051).
2. 2-Dehydro-3-deoxy-D-arabino-heptonate 7-phosphate <=> 3-Dehydroquinate. 2-Dehydro-3-deoxy-D-arabino-heptonate 7-phosphate <=> 3-Dehydroquinate + Orthophosphate (R03083, EC 4.2.3.4). Catalysed by 3-dehydroquinate synthase: aroB (A254_00681).
3. 3-Dehydroquinate <=> 3-Dehydroshikimate. 3-Dehydroquinate <=> 3-Dehydroshikimate + H2O (R03084, EC 4.2.1.10). Catalysed by 3-dehydroquinate dehydratase II: aroQ (A254_00554).
4. 3-Dehydroshikimate <=> Shikimate. Shikimate + NADP+ <=> 3-Dehydroshikimate + NADPH + H+ (R02413, EC 1.1.1.25). Catalysed by shikimate dehydrogenase: aroE (A254_01169).
5. Shikimate <=> Shikimate 3-phosphate. ATP + Shikimate <=> ADP + Shikimate 3-phosphate (R02412, EC 2.7.1.71). Catalysed by shikimate kinase: aroK (A254_00680).
6. Shikimate 3-phosphate <=> 5-O-(1-Carboxyvinyl)-3-phosphoshikimate. Phosphoenolpyruvate + Shikimate 3-phosphate <=> Orthophosphate + 5-O-(1-Carboxyvinyl)-3-phosphoshikimate (R03460, EC 2.5.1.19). Catalysed by 3-phosphoshikimate 1-carboxyvinyltransferase: aroA (A254_01378).
7. 5-O-(1-Carboxyvinyl)-3-phosphoshikimate <=> Chorismate. 5-O-(1-Carboxyvinyl)-3-phosphoshikimate <=> Chorismate + Orthophosphate (R01714, EC 4.2.3.5). Catalysed by chorismate synthase: aroC (A254_01467).

Reaction sequence 4
1. Chorismate <=> Anthranilate. Chorismate + Ammonia <=> Anthranilate + Pyruvate + H2O (R00985, EC 4.1.3.27). Catalysed by anthranilate synthase component I: trpE (A254_00804); anthranilate synthase component II: trpG (A254_01035). Alternatively: Chorismate + L-Glutamine <=> Anthranilate + Pyruvate + L-Glutamate (R00986, EC 4.1.3.27). Catalysed by anthranilate synthase component I: trpE; anthranilate synthase component II: trpG.
2. Anthranilate <=> N-(5-Phospho-D-ribosyl)anthranilate. N-(5-Phospho-D-ribosyl)anthranilate + Diphosphate <=> Anthranilate + 5-Phospho-alpha-D-ribose 1-diphosphate (R01073, EC 2.4.2.18). Catalysed by anthranilate phosphoribosyltransferase: trpD (A254_01036).
3. N-(5-Phospho-D-ribosyl)anthranilate <=> 1-(2-Carboxyphenylamino)-1-deoxy-D-ribulose 5-phosphate (R03509, EC 5.3.1.24). Catalysed by phosphoribosylanthranilate isomerase: trpF (A254_00688).
4. 1-(2-Carboxyphenylamino)-1-deoxy-D-ribulose 5-phosphate <=> Indoleglycerol phosphate. 1-(2-Carboxyphenylamino)-1-deoxy-D-ribulose 5-phosphate <=> Indoleglycerol phosphate + CO2 + H2O (R03508, EC 4.1.1.48). Catalysed by indole-3-glycerol phosphate synthase: trpC (A254_00725).
5. Indoleglycerol phosphate <=> L-Tryptophan. L-Serine + Indoleglycerol phosphate <=> L-Tryptophan + D-Glyceraldehyde 3-phosphate + H2O (R02722, EC 4.2.1.20). Catalysed by tryptophan synthase alpha chain: trpA (A254_00690); tryptophan synthase beta chain: trpB (A254_00689).

Reaction sequence 5
1. L-Aspartate <=> 4-Phospho-L-aspartate. ATP + L-Aspartate <=> ADP + 4-Phospho-L-aspartate (R00480, EC 2.7.2.4). Catalysed by aspartate kinase: lysC (A254_01506).
2. 4-Phospho-L-aspartate <=> L-Aspartate 4-semialdehyde. L-Aspartate 4-semialdehyde + Orthophosphate + NADP+ <=> 4-Phospho-L-aspartate + NADPH + H+ (R02291, EC 1.2.1.11). Catalysed by aspartate-semialdehyde dehydrogenase: asd2 (A254_01721).
3. L-Aspartate 4-semialdehyde <=> L-Homoserine. L-Homoserine + NAD+ <=> L-Aspartate 4-semialdehyde + NADH + H+ (R01773, EC 1.1.1.3). Catalysed by homoserine dehydrogenase: hom (A254_00790). Alternatively: L-Homoserine + NADP+ <=> L-Aspartate 4-semialdehyde + NADPH + H+ (R01775, EC 1.1.1.3). Catalysed by homoserine dehydrogenase: hom.
4. L-Homoserine <=> O-Phospho-L-homoserine. ATP + L-Homoserine <=> ADP + O-Phospho-L-homoserine (R01771, EC 2.7.1.39). Catalysed by homoserine kinase type II: thrB (A254_01557).
5. O-Phospho-L-homoserine <=> L-Threonine. O-Phospho-L-homoserine + H2O <=> L-Threonine + Orthophosphate (R01466, EC 4.2.3.1). Catalysed by threonine synthase: thrC (A254_01279).

Reaction sequence 6
1. 3-Methyl-2-oxobutanoic acid + Acetyl-CoA <=> alpha-Isopropylmalate. alpha-Isopropylmalate + CoA <=> Acetyl-CoA + 3-Methyl-2-oxobutanoic acid + H2O (R01213, EC 2.3.3.13). Catalysed by 2-isopropylmalate synthase: A254_00408.
2. alpha-Isopropylmalate <=> (2R,3S)-3-Isopropylmalate. alpha-Isopropylmalate <=> 2-Isopropylmaleate + H2O (R03968, EC 4.2.1.33). Catalysed by 3-isopropylmalate/(R)-2-methylmalate dehydratase large subunit: leuC (A254_01124); 3-isopropylmalate/(R)-2-methylmalate dehydratase small subunit: leuD1 (A254_01123). Then: (2R,3S)-3-Isopropylmalate <=> 2-Isopropylmaleate + H2O (R04001, EC 4.2.1.33). Catalysed by 3-isopropylmalate/(R)-2-methylmalate dehydratase large subunit: leuC; 3-isopropylmalate/(R)-2-methylmalate dehydratase small subunit: leuD1.
3. (2R,3S)-3-Isopropylmalate => 4-Methyl-2-oxopentanoate. (2R,3S)-3-Isopropylmalate + NAD+ <=> (2S)-2-Isopropyl-3-oxosuccinate + NADH + H+ (R04426, EC 1.1.1.85). Catalysed by 3-isopropylmalate dehydrogenase: leuB (A254_00608). Then: 4-Methyl-2-oxopentanoate + CO2 <=> (2S)-2-Isopropyl-3-oxosuccinate (R01652). Non-enzymatic.

Reaction sequence 7
1. Chorismate <=> Prephenate (R01715, EC 5.4.99.5). Catalysed by chorismate mutase: A254_00709.
2. Prephenate <=> Phenylpyruvate. Prephenate <=> Phenylpyruvate + H2O + CO2 (R01373, EC 4.2.1.51). Catalysed by prephenate dehydratase: pheA (A254_01482).
3. Phenylpyruvate <=> L-Phenylalanine. L-Phenylalanine + 2-Oxoglutarate <=> Phenylpyruvate + L-Glutamate (R00694, EC 2.6.1.1, 2.6.1.57, 2.6.1.9). Catalysed by aspartate aminotransferase: A254_00919; histidinol-phosphate aminotransferase: A254_00710, hisC2, hisC; aromatic-amino-acid transaminase: tyrB (A254_00374).

Reaction sequence 8
1. Chorismate <=> Prephenate. Reaction R01715 (A254_00709), as in step 1 of reaction sequence 7.
2. Prephenate <=> L-Arogenate. Oxaloacetate + L-Arogenate <=> L-Aspartate + Prephenate (R01731, EC 2.6.1.57). Catalysed by aromatic-amino-acid transaminase: tyrB.
3. L-Arogenate <=> L-Tyrosine. L-Arogenate + NAD+ <=> L-Tyrosine + CO2 + NADH + H+ (R00732, EC 1.3.1.43). Catalysed by cyclohexadieny/prephenate dehydrogenase: tyrC (A254_00845).

Reaction sequence 9
1. L-Serine <=> O-Acetyl-L-serine. L-Serine + Acetyl-CoA <=> O-Acetyl-L-serine + CoA (R00586, EC 2.3.1.30). Catalysed by serine O-acetyltransferase: cysE (A254_01431).
2. O-Acetyl-L-serine + Hydrogen sulfide <=> L-Cysteine. O-Acetyl-L-serine + Hydrogen sulfide <=> L-Cysteine + Acetate (R00897, EC 2.5.1.47). Catalysed by cysteine synthase: A254_00481, A254_00544.

Reaction sequence 10 (genes listed for only part of it)
1. GTP <=> 2,5-Diamino-6-(5-phospho-D-ribosylamino)pyrimidin-4(3H)-one. GTP + 4 H2O <=> Formate + 2,5-Diamino-6-(5-phospho-D-ribosylamino)pyrimidin-4(3H)-one + 2 Orthophosphate (R00425, EC 3.5.4.25). Catalysed by GTP cyclohydrolase II: ribA (A254_01462); 3,4-dihydroxy 2-butanone 4-phosphate synthase / GTP cyclohydrolase II: ribBA (A254_00799).
2. 2,5-Diamino-6-(5-phospho-D-ribosylamino)pyrimidin-4(3H)-one <=> 5-Amino-6-(5'-phosphoribosylamino)uracil. 2,5-Diamino-6-(5-phospho-D-ribosylamino)pyrimidin-4(3H)-one + H2O <=> 5-Amino-6-(5'-phosphoribosylamino)uracil + Ammonia (R03459, EC 3.5.4.26). Catalysed by diaminohydroxyphosphoribosylaminopyrimidine deaminase / 5-amino-6-(5-phosphoribosylamino)uracil reductase: ribD (A254_00797).
3. 5-Amino-6-(5'-phosphoribosylamino)uracil <=> 5-Amino-6-(5'-phospho-D-ribitylamino)uracil. 5-Amino-6-(5'-phospho-D-ribitylamino)uracil + NADP+ <=> 5-Amino-6-(5'-phosphoribosylamino)uracil + NADPH + H+ (R03458, EC 1.1.1.193). Catalysed by diaminohydroxyphosphoribosylaminopyrimidine deaminase / 5-amino-6-(5-phosphoribosylamino)uracil reductase: ribD.
4. 5-Amino-6-(5'-phospho-D-ribitylamino)uracil <=> 5-Amino-6-(1-D-ribitylamino)uracil. Reaction R07280. No gene is listed for this step.
5. New starting compound: D-Ribulose 5-phosphate <=> L-3,4-Dihydroxybutan-2-one 4-phosphate. D-Ribulose 5-phosphate <=> L-3,4-Dihydroxybutan-2-one 4-phosphate + Formate (R07281, EC 4.1.99.12). Catalysed by 3,4-dihydroxy 2-butanone 4-phosphate synthase / GTP cyclohydrolase II: ribBA.
6. 5-Amino-6-(1-D-ribitylamino)uracil + L-3,4-Dihydroxybutan-2-one 4-phosphate <=> 6,7-Dimethyl-8-(D-ribityl)lumazine. 5-Amino-6-(1-D-ribitylamino)uracil + L-3,4-Dihydroxybutan-2-one 4-phosphate <=> 6,7-Dimethyl-8-(D-ribityl)lumazine + 2 H2O + Orthophosphate (R04457, EC 2.5.1.78). Catalysed by 6,7-dimethyl-8-ribityllumazine synthase: ribH1 (A254_00800).
7. 6,7-Dimethyl-8-(D-ribityl)lumazine <=> Riboflavin. 2 6,7-Dimethyl-8-(D-ribityl)lumazine <=> Riboflavin + 5-Amino-6-(1-D-ribitylamino)uracil (R00066, EC 2.5.1.9). Catalysed by riboflavin synthase: ribE (A254_00798).
8. Riboflavin <=> FMN. ATP + Riboflavin <=> ADP + FMN (R00549, EC 2.7.1.26). Catalysed by riboflavin kinase / FMN adenylyltransferase: ribF (A254_00933).
9. FMN <=> FAD. ATP + FMN <=> Diphosphate + FAD (R00161, EC 2.7.7.2). Catalysed by riboflavin kinase / FMN adenylyltransferase: ribF.

Reaction sequence 11 (genes listed for only part of it)
1. L-Glutamate <=> L-Glutamyl-tRNA(Glu). tRNA(Glu) + L-Glutamate + ATP <=> L-Glutamyl-tRNA(Glu) + Diphosphate + AMP (R05578, EC 6.1.1.17). Catalysed by glutamyl-tRNA synthetase: gltX1 (A254_00411), gltX (A254_01231).
2. L-Glutamyl-tRNA(Glu) <=> (S)-4-Amino-5-oxopentanoate. Reaction R04109. No gene is listed for this step.
3. (S)-4-Amino-5-oxopentanoate <=> 5-Aminolevulinate. Reaction R02272. No gene is listed for this step.
4. 5-Aminolevulinate <=> Porphobilinogen. 2 5-Aminolevulinate <=> Porphobilinogen + 2 H2O (R00036, EC 4.2.1.24). Catalysed by porphobilinogen synthase: hemB (A254_01291).
5. Porphobilinogen <=> Hydroxymethylbilane. 4 Porphobilinogen + H2O <=> Hydroxymethylbilane + 4 Ammonia (R00084, EC 2.5.1.61). Catalysed by hydroxymethylbilane synthase: hemC (A254_01267).
6. Hydroxymethylbilane <=> Uroporphyrinogen III. Hydroxymethylbilane <=> Uroporphyrinogen III + H2O (R03165, EC 4.2.1.75). Catalysed by uroporphyrinogen-III synthase: A254_01268.
7. Uroporphyrinogen III <=> Coproporphyrinogen III. Uroporphyrinogen III <=> Coproporphyrinogen III + 4 CO2 (R03197, EC 4.1.1.37). Catalysed by uroporphyrinogen decarboxylase: hemE (A254_01206).
8. Coproporphyrinogen III <=> Protoporphyrinogen IX. Coproporphyrinogen III + Oxygen <=> Protoporphyrinogen IX + 2 CO2 + 2 H2O (R03220, EC 1.3.3.3). Catalysed by coproporphyrinogen III oxidase: hemF (A254_00359). Alternatively: Coproporphyrinogen III + 2 S-Adenosyl-L-methionine <=> Protoporphyrinogen IX + 2 CO2 + 2 L-Methionine + 2 5'-Deoxyadenosine (R06895, EC 1.3.98.3). Catalysed by oxygen-independent coproporphyrinogen III oxidase: A254_01758.
9. Protoporphyrinogen IX => Protoporphyrin. Protoporphyrinogen IX + 3 Acceptor <=> Protoporphyrin + 3 Reduced acceptor (R12605, EC 1.3.99.-). Catalysed by protoporphyrinogen IX oxidase: A254_01207.
10. Protoporphyrin <=> Heme. Protoporphyrin + Fe2+ <=> Heme + 2 H+ (R00310, EC 4.98.1.1). Catalysed by protoporphyrin/coproporphyrin ferrochelatase: hemH (A254_00947).

Reaction sequence 12 (genes listed for only part of it)
1. D-Glyceraldehyde 3-phosphate + Pyruvate <=> 1-Deoxy-D-xylulose 5-phosphate. Pyruvate + D-Glyceraldehyde 3-phosphate <=> 1-Deoxy-D-xylulose 5-phosphate + CO2 (R05636, EC 2.2.1.7). Catalysed by 1-deoxy-D-xylulose-5-phosphate synthase: A254_00096, A254_01559.
2. 1-Deoxy-D-xylulose 5-phosphate <=> 2-C-Methyl-D-erythritol 4-phosphate. 2-C-Methyl-D-erythritol 4-phosphate + NADP+ <=> 1-Deoxy-D-xylulose 5-phosphate + NADPH + H+ (R05688, EC 1.1.1.267). Catalysed by 1-deoxy-D-xylulose-5-phosphate reductoisomerase: dxr (A254_00181).
3. 2-C-Methyl-D-erythritol 4-phosphate <=> 4-(Cytidine 5'-diphospho)-2-C-methyl-D-erythritol. 2-C-Methyl-D-erythritol 4-phosphate + CTP <=> 4-(Cytidine 5'-diphospho)-2-C-methyl-D-erythritol + Diphosphate (R05633, EC 2.7.7.60). Catalysed by 2-C-methyl-D-erythritol 4-phosphate cytidylyltransferase / 2-C-methyl-D-erythritol 2,4-cyclodiphosphate synthase: ispDF (A254_00203).
4. 4-(Cytidine 5'-diphospho)-2-C-methyl-D-erythritol <=> 2-Phospho-4-(cytidine 5'-diphospho)-2-C-methyl-D-erythritol. 4-(Cytidine 5'-diphospho)-2-C-methyl-D-erythritol + ATP <=> 2-Phospho-4-(cytidine 5'-diphospho)-2-C-methyl-D-erythritol + ADP (R05634, EC 2.7.1.148). Catalysed by 4-diphosphocytidyl-2-C-methyl-D-erythritol kinase: ispE (A254_00152).
5. 2-Phospho-4-(cytidine 5'-diphospho)-2-C-methyl-D-erythritol <=> 2-C-Methyl-D-erythritol 2,4-cyclodiphosphate. 2-Phospho-4-(cytidine 5'-diphospho)-2-C-methyl-D-erythritol <=> 2-C-Methyl-D-erythritol 2,4-cyclodiphosphate + CMP (R05637, EC 4.6.1.12). Catalysed by 2-C-methyl-D-erythritol 4-phosphate cytidylyltransferase / 2-C-methyl-D-erythritol 2,4-cyclodiphosphate synthase: ispDF.
6. 2-C-Methyl-D-erythritol 2,4-cyclodiphosphate <=> 1-Hydroxy-2-methyl-2-butenyl 4-diphosphate. 2-C-Methyl-D-erythritol 2,4-cyclodiphosphate + 2 Reduced ferredoxin <=> 1-Hydroxy-2-methyl-2-butenyl 4-diphosphate + H2O + 2 Oxidized ferredoxin (R08689, EC 1.17.7.1). Catalysed by (E)-4-hydroxy-3-methylbut-2-enyl-diphosphate synthase: ispG (A254_01056). Alternatively: 1-Hydroxy-2-methyl-2-butenyl 4-diphosphate + H2O + Oxidized flavodoxin <=> 2-C-Methyl-D-erythritol 2,4-cyclodiphosphate + Reduced flavodoxin (R10859, EC 1.17.7.3). Catalysed by (E)-4-hydroxy-3-methylbut-2-enyl-diphosphate synthase: ispG.
7. 1-Hydroxy-2-methyl-2-butenyl 4-diphosphate <=> Isopentenyl diphosphate. 1-Hydroxy-2-methyl-2-butenyl 4-diphosphate + 2 Reduced ferredoxin + 2 H+ <=> Isopentenyl diphosphate + 2 Oxidized ferredoxin + H2O (R05884, EC 1.17.7.4). Catalysed by 4-hydroxy-3-methylbut-2-en-1-yl diphosphate reductase: ispH (A254_00431).
8. Isopentenyl diphosphate <=> Dimethylallyl diphosphate. Reaction R01123. No gene is listed for this step.

Reaction sequence 13 (genes listed for only part of it)
1. L-Aspartate <=> 4-Phospho-L-aspartate. Reaction R00480 (lysC), as in step 1 of reaction sequence 5.
2. 4-Phospho-L-aspartate <=> L-Aspartate 4-semialdehyde. Reaction R02291 (asd2), as in step 2 of reaction sequence 5.
3. L-Aspartate 4-semialdehyde <=> (2S,4S)-4-Hydroxy-2,3,4,5-tetrahydrodipicolinate. L-Aspartate 4-semialdehyde + Pyruvate <=> (2S,4S)-4-Hydroxy-2,3,4,5-tetrahydrodipicolinate + H2O (R10147, EC 4.3.3.7). Catalysed by 4-hydroxy-tetrahydrodipicolinate synthase: mosA (A254_00570), dapA (A254_01327).
4. (2S,4S)-4-Hydroxy-2,3,4,5-tetrahydrodipicolinate <=> 2,3,4,5-Tetrahydrodipicolinate. 2,3,4,5-Tetrahydrodipicolinate + NAD+ + H2O <=> (2S,4S)-4-Hydroxy-2,3,4,5-tetrahydrodipicolinate + NADH + H+ (R04198, EC 1.17.1.8). Catalysed by 4-hydroxy-tetrahydrodipicolinate reductase: dapB (A254_00582). Alternatively: 2,3,4,5-Tetrahydrodipicolinate + NADP+ + H2O <=> (2S,4S)-4-Hydroxy-2,3,4,5-tetrahydrodipicolinate + NADPH + H+ (R04199, EC 1.17.1.8). Catalysed by 4-hydroxy-tetrahydrodipicolinate reductase: dapB.
5. 2,3,4,5-Tetrahydrodipicolinate <=> LL-2,6-Diaminoheptanedioate. Reaction R07613. No gene is listed for this step.
6. LL-2,6-Diaminoheptanedioate <=> meso-2,6-Diaminoheptanedioate (R02735, EC 5.1.1.7). Catalysed by diaminopimelate epimerase: dapF (A254_00252).
7. meso-2,6-Diaminoheptanedioate <=> L-Lysine. meso-2,6-Diaminoheptanedioate <=> L-Lysine + CO2 (R00451, EC 4.1.1.20). Catalysed by diaminopimelate decarboxylase: lysA (A254_01401).

Reaction sequence 14 (genes listed for only part of it)
1. Chorismate <=> 4-Hydroxybenzoate. Reaction R01302. No gene is listed for this step.
2. 4-Hydroxybenzoate + all-trans-Polyprenyl diphosphate <=> 4-Hydroxy-3-polyprenylbenzoate. all-trans-Polyprenyl diphosphate + 4-Hydroxybenzoate <=> 4-Hydroxy-3-polyprenylbenzoate + Diphosphate (R05000, EC 2.5.1.39). Catalysed by 4-hydroxybenzoate polyprenyltransferase: ubiA (A254_01710).
3. 4-Hydroxy-3-polyprenylbenzoate <=> 2-Polyprenylphenol. Reaction R04985. No gene is listed for this step.
4. 2-Polyprenylphenol <=> 2-Polyprenyl-6-hydroxyphenol. Reaction R08768. No gene is listed for this step.
5. 2-Polyprenyl-6-hydroxyphenol <=> 2-Polyprenyl-6-methoxyphenol. 2-Polyprenyl-6-hydroxyphenol + S-Adenosyl-L-methionine <=> 2-Polyprenyl-6-methoxyphenol + S-Adenosyl-L-homocysteine (R08769, EC 2.1.1.222). Catalysed by 2-polyprenyl-6-hydroxyphenyl methylase / 3-demethylubiquinone-9 3-methyltransferase: ubiG (A254_01505).
6. 2-Polyprenyl-6-methoxyphenol <=> 2-Methoxy-6-all-trans-polyprenyl-1,4-benzoquinol. 2-Polyprenyl-6-methoxyphenol + Oxygen <=> 2-Methoxy-6-all-trans-polyprenyl-1,4-benzoquinol + H2O (R12658, EC 1.14.13.-). Catalysed by 2-octaprenyl-6-methoxyphenol hydroxylase: ubiH (A254_01457).
7. 2-Methoxy-6-all-trans-polyprenyl-1,4-benzoquinol <=> 5-Methoxy-2-methyl-3-(all-trans-polyprenyl)benzene-1,4-diol. S-Adenosyl-L-methionine + 2-Methoxy-6-all-trans-polyprenyl-1,4-benzoquinol <=> S-Adenosyl-L-homocysteine + 5-Methoxy-2-methyl-3-(all-trans-polyprenyl)benzene-1,4-diol (R09737, EC 2.1.1.201). Catalysed by demethylmenaquinone methyltransferase / 2-methoxy-6-polyprenyl-1,4-benzoquinol methylase: ubiE (A254_00145).
8. 5-Methoxy-2-methyl-3-(all-trans-polyprenyl)benzene-1,4-diol <=> 3-Demethylubiquinol. 5-Methoxy-2-methyl-3-(all-trans-polyprenyl)benzene-1,4-diol + Reduced acceptor + Oxygen <=> 3-Demethylubiquinol + Acceptor + H2O (R12067, EC 1.14.99.60). Catalysed by 3-demethoxyubiquinol 3-hydroxylase: coq7 (A254_01491).
9. 3-Demethylubiquinol <=> Ubiquinol. S-Adenosyl-L-methionine + 3-Demethylubiquinol <=> S-Adenosyl-L-homocysteine + Ubiquinol (R12657, EC 2.1.1.64). Catalysed by 2-polyprenyl-6-hydroxyphenyl methylase / 3-demethylubiquinone-9 3-methyltransferase: ubiG.

Reaction sequence 15 (genes listed for only part of it)
1. L-Glutamyl-tRNA(Glu) <=> (S)-4-Amino-5-oxopentanoate. Reaction R04109. No gene is listed for this step.
2. (S)-4-Amino-5-oxopentanoate <=> 5-Aminolevulinate. Reaction R02272. No gene is listed for this step.
3. 5-Aminolevulinate <=> Porphobilinogen. Reaction R00036 (hemB), as in step 4 of reaction sequence 11.
4. Porphobilinogen <=> Hydroxymethylbilane. Reaction R00084 (hemC), as in step 5 of reaction sequence 11.
5. Hydroxymethylbilane <=> Uroporphyrinogen III. Reaction R03165 (A254_01268), as in step 6 of reaction sequence 11.
6. Uroporphyrinogen III <=> Precorrin 2. 2 S-Adenosyl-L-methionine + Uroporphyrinogen III <=> 2 S-Adenosyl-L-homocysteine + Precorrin 2 (R03194, EC 2.1.1.107). Catalysed by uroporphyrin-III C-methyltransferase / precorrin-2 dehydrogenase / sirohydrochlorin ferrochelatase: A254_01200; uroporphyrin-III C-methyltransferase: A254_00068.
7. Precorrin 2 <=> Sirohydrochlorin. Precorrin 2 + NAD+ <=> Sirohydrochlorin + NADH + H+ (R03947, EC 1.3.1.76). Catalysed by uroporphyrin-III C-methyltransferase / precorrin-2 dehydrogenase / sirohydrochlorin ferrochelatase: A254_01200.
8. Sirohydrochlorin <=> Siroheme. Siroheme + 2 H+ <=> Fe2+ + Sirohydrochlorin (R02864, EC 4.99.1.4). Catalysed by uroporphyrin-III C-methyltransferase / precorrin-2 dehydrogenase / sirohydrochlorin ferrochelatase: A254_01200.

Reaction sequence 16 (genes listed for only part of it)
1. Chorismate <=> 4-Hydroxybenzoate. Reaction R01302. No gene is listed for this step.
2. 4-Hydroxybenzoate + all-trans-Polyprenyl diphosphate <=> 4-Hydroxy-3-polyprenylbenzoate. Reaction R05000 (ubiA), as in step 2 of reaction sequence 14.
3. 4-Hydroxy-3-polyprenylbenzoate <=> 2-Polyprenylphenol. Reaction R04985. No gene is listed for this step.
4. 2-Polyprenylphenol <=> 2-Polyprenyl-6-hydroxyphenol. 2-Polyprenylphenol + Prephenate + Acceptor <=> 2-Polyprenyl-6-hydroxyphenol + Phenylpyruvate + CO2 + Reduced acceptor (R13439, EC 1.97.1.15). Catalysed by 2-(all-trans-polyprenyl)phenol 6-hydroxylase (prephenate) UbiU: yhbU (A254_01244); 2-(all-trans-polyprenyl)phenol 6-hydroxylase (prephenate) UbiV: A254_01245.
5. 2-Polyprenyl-6-hydroxyphenol <=> 2-Polyprenyl-6-methoxyphenol. Reaction R08769 (ubiG), as in step 5 of reaction sequence 14.
6. 2-Polyprenyl-6-methoxyphenol <=> 2-Methoxy-6-all-trans-polyprenyl-1,4-benzoquinol. 2-Polyprenyl-6-methoxyphenol + Prephenate + Acceptor <=> 2-Methoxy-6-all-trans-polyprenyl-1,4-benzoquinol + Phenylpyruvate + CO2 + Reduced acceptor (R13440, EC 1.97.1.15). Catalysed by 2-(all-trans-polyprenyl)phenol 6-hydroxylase (prephenate) UbiU: yhbU; 2-(all-trans-polyprenyl)phenol 6-hydroxylase (prephenate) UbiV: A254_01245.
7. 2-Methoxy-6-all-trans-polyprenyl-1,4-benzoquinol <=> 5-Methoxy-2-methyl-3-(all-trans-polyprenyl)benzene-1,4-diol. Reaction R09737 (ubiE), as in step 7 of reaction sequence 14.
8. 5-Methoxy-2-methyl-3-(all-trans-polyprenyl)benzene-1,4-diol <=> 3-Demethylubiquinol. 5-Methoxy-2-methyl-3-(all-trans-polyprenyl)benzene-1,4-diol + Prephenate + Acceptor <=> 3-Demethylubiquinol + Phenylpyruvate + CO2 + Reduced acceptor (R13441, EC 1.97.1.15). Catalysed by 2-(all-trans-polyprenyl)phenol 6-hydroxylase (prephenate) UbiU: yhbU; 2-(all-trans-polyprenyl)phenol 6-hydroxylase (prephenate) UbiV: A254_01245.
9. 3-Demethylubiquinol <=> Ubiquinol. Reaction R12657 (ubiG), as in step 9 of reaction sequence 14.

Reaction sequence 17 (genes listed for only part of it)
1. Ammonia <=> L-Glutamine. ATP + L-Glutamate + Ammonia <=> ADP + Orthophosphate + L-Glutamine (R00253, EC 6.3.1.2). Catalysed by glutamine synthetase: glnA (A254_00779).
2. L-Glutamine <=> Carbamoyl phosphate. 2 ATP + L-Glutamine + HCO3- + H2O <=> 2 ADP + Orthophosphate + L-Glutamate + Carbamoyl phosphate (R00575, EC 6.3.5.5). Catalysed by carbamoyl-phosphate synthase large subunit: carB (A254_01542); carbamoyl-phosphate synthase small subunit: carA (A254_01541).
3. Carbamoyl phosphate <=> L-Citrulline. Carbamoyl phosphate + L-Ornithine <=> Orthophosphate + L-Citrulline (R01398, EC 2.1.3.3). Catalysed by ornithine carbamoyltransferase: argF (A254_00855).
4. L-Citrulline <=> N-(L-Arginino)succinate. ATP + L-Citrulline + L-Aspartate <=> AMP + Diphosphate + N-(L-Arginino)succinate (R01954, EC 6.3.4.5). Catalysed by argininosuccinate synthase: argG (A254_00285).
5. N-(L-Arginino)succinate <=> L-Arginine. N-(L-Arginino)succinate <=> Fumarate + L-Arginine (R01086, EC 4.3.2.1). Catalysed by argininosuccinate lyase: argH (A254_01399).
6. L-Arginine <=> CO2 + Ammonia. Reaction R13308. No gene is listed for this step.

Reaction sequence 18 (genes listed for only part of it)
1. L-Valine <=> 3-Methyl-2-oxobutanoic acid. Reaction R01214 (ilvE, pabC), as in step 5 of reaction sequence 1.
2. 3-Methyl-2-oxobutanoic acid <=> 2-Dehydropantoate. 5,10-Methylenetetrahydrofolate + 3-Methyl-2-oxobutanoic acid + H2O <=> Tetrahydrofolate + 2-Dehydropantoate (R01226, EC 2.1.2.11). Catalysed by 3-methyl-2-oxobutanoate hydroxymethyltransferase: panB (A254_01226).
3. 2-Dehydropantoate <=> (R)-Pantoate. Reaction R02472. No gene is listed for this step.
4. New starting compound: L-Aspartate <=> beta-Alanine. Reaction R00489. No gene is listed for this step.
5. (R)-Pantoate + beta-Alanine <=> Pantothenate. ATP + (R)-Pantoate + beta-Alanine <=> AMP + Diphosphate + Pantothenate (R02473, EC 6.3.2.1). Catalysed by pantoate--beta-alanine ligase: panC (A254_01225).

Reaction sequence 19 (genes listed for only part of it)
1. Dimethylallyl diphosphate + Isopentenyl diphosphate <=> Geranyl diphosphate. Dimethylallyl diphosphate + Isopentenyl diphosphate <=> Diphosphate + Geranyl diphosphate (R01658, EC 2.5.1.1). Catalysed by farnesyl diphosphate synthase: A254_00450.
2. Geranyl diphosphate + Isopentenyl diphosphate <=> trans,trans-Farnesyl diphosphate. Geranyl diphosphate + Isopentenyl diphosphate <=> Diphosphate + trans,trans-Farnesyl diphosphate (R02003, EC 2.5.1.10). Catalysed by farnesyl diphosphate synthase: A254_00450.
3. trans,trans-Farnesyl diphosphate + Isopentenyl diphosphate <=> Geranylgeranyl diphosphate. Reaction R02061. No gene is listed for this step.

Further reactions
* 2-Phosphoglycolate <=> Glycolate. 2-Phosphoglycolate + H2O <=> Glycolate + Orthophosphate (R01334, EC 3.1.3.18). Catalysed by phosphoglycolate phosphatase: A254_00775.
* Hydrogen peroxide <=> Oxygen. 2 Hydrogen peroxide <=> Oxygen + 2 H2O (R00009, EC 1.11.1.6). Catalysed by catalase: katA (A254_00392).
* Glycine <=> L-Serine. 5,10-Methylenetetrahydrofolate + Glycine + H2O <=> Tetrahydrofolate + L-Serine (R00945, EC 2.1.2.1). Catalysed by glycine hydroxymethyltransferase: glyA2 (A254_00133).
* Hydroxypyruvate <=> D-Glycerate. D-Glycerate + NAD+ <=> Hydroxypyruvate + NADH + H+ (R01388, EC 1.1.1.81). Catalysed by glyoxylate/hydroxypyruvate reductase: ghrA (A254_01287).
* Hydroxypyruvate <=> D-Glycerate. D-Glycerate + NADP+ <=> Hydroxypyruvate + NADPH + H+ (R01392, EC 1.1.1.79, 1.1.1.81). Catalysed by glyoxylate/hydroxypyruvate reductase: ghrA.
* Glycine <=> Ammonia. Glycine + Tetrahydrofolate + NAD+ <=> 5,10-Methylenetetrahydrofolate + Ammonia + CO2 + NADH + H+ (R01221, EC 1.4.1.27). Catalysed by dihydrolipoyl dehydrogenase: lpd (A254_00761).

Name of this pathway: Biosynthesis of secondary metabolites - Zymomonas mobilis subsp. mobilis NRRL B-12526
KEGG pathway zmr01110
Class: Pathway map
